Microbial metabolism in diverse environments - Azotobacter vinelandii DJ (part 2 of 3)
KEGG pathway avn01120
Organism: Azotobacter vinelandii DJ (Prokaryotes > Bacteria > other Gammaproteobacteria > Azotobacter)
The steps and any description are KEGG's general ones. This genome's genes are matched to them by orthology.

Ectoine biosynthesis, aspartate => ectoine (module M00033, partly present):
Step 4: L-2,4-Diaminobutanoate <=> N(gamma)-Acetyldiaminobutyrate. Reaction R06978. No gene is listed for this step.
Step 5: N(gamma)-Acetyldiaminobutyrate <=> Ectoine. Reaction R06979. No gene is listed for this step.

Dimethylsulfoniopropionate (DMSP) degradation, demethylation pathway, DMSP => methanethiol (module M00990, partly present):
Step 1: S,S-Dimethyl-beta-propiothetin <=> 3-(Methylthio)propanoate. Reaction R10333. No gene is listed for this step.
Step 2: 3-(Methylthio)propanoate <=> 3-(Methylthio)propanoyl-CoA. ATP + 3-(Methylthio)propanoate + CoA <=> AMP + Diphosphate + 3-(Methylthio)propanoyl-CoA (R10820, EC 6.2.1.44). Catalysed by 3-(methylthio)propionyl---CoA ligase: Avin_25250.
Step 3: 3-(Methylthio)propanoyl-CoA <=> 3-(Methylthio)acryloyl-CoA. 3-(Methylthio)propanoyl-CoA + Acceptor <=> 3-(Methylthio)acryloyl-CoA + Reduced acceptor (R11130, EC 1.3.99.41). Catalysed by 3-(methylsulfanyl)propanoyl-CoA dehydrogenase: Avin_16400, Avin_17380, Avin_25210, Avin_45920.
Step 4: 3-(Methylthio)acryloyl-CoA <=> Methanethiol + Acetaldehyde. Reaction R10936. No gene is listed for this step.

Further reactions:
- Acetyl-CoA <=> Malonyl-CoA. ATP + Acetyl-CoA + HCO3- <=> ADP + Orthophosphate + Malonyl-CoA (R00742, EC 6.4.1.2). Catalysed by acetyl-CoA carboxylase, biotin carboxylase subunit: accC (Avin_06950); acetyl-CoA carboxylase carboxyl transferase subunit alpha: accA (Avin_38830); acetyl-CoA carboxylase carboxyl transferase subunit beta: accD (Avin_34190); acetyl-CoA carboxylase biotin carboxyl carrier protein: accB (Avin_06960).
- 3-Hydroxypropionyl-CoA <=> Propenoyl-CoA. 3-Hydroxypropionyl-CoA <=> Propenoyl-CoA + H2O (R03045, EC 4.2.1.17). Catalysed by enoyl-CoA hydratase: Avin_10710; 3-hydroxyacyl-CoA dehydrogenase / enoyl-CoA hydratase / 3-hydroxybutyryl-CoA epimerase / enoyl-CoA isomerase: fadB1, fadB2.
- Propenoyl-CoA <=> Propanoyl-CoA. Propanoyl-CoA + NADP+ <=> Propenoyl-CoA + NADPH + H+ (R00919, EC 1.3.1.-). Catalysed by acrylyl-CoA reductase (NADPH): Avin_18460, Avin_24770.
- Acetoacetyl-CoA <=> (R)-3-Hydroxybutanoyl-CoA. (R)-3-Hydroxybutanoyl-CoA + NADP+ <=> Acetoacetyl-CoA + NADPH + H+ (R01977, EC 1.1.1.36). Catalysed by acetoacetyl-CoA reductase: phbB (Avin_23650).
- (R)-3-Hydroxybutanoyl-CoA <=> Crotonoyl-CoA. (R)-3-Hydroxybutanoyl-CoA <=> Crotonoyl-CoA + H2O (R03027, EC 4.2.1.55). Catalysed by 3-hydroxybutyryl-CoA dehydratase: phaJ (Avin_30160).
- Oxaloacetate + Acetyl-CoA <=> Citrate. Citrate + CoA <=> Acetyl-CoA + H2O + Oxaloacetate (R00351, EC 2.3.3.1, 2.3.3.5). Catalysed by citrate synthase: gltA (Avin_29820); 2-methylcitrate synthase: prpC.
- Isocitrate <=> Oxalosuccinate. Isocitrate + NADP+ <=> Oxalosuccinate + NADPH + H+ (R01899, EC 1.1.1.42). Catalysed by isocitrate dehydrogenase: icd.
- Oxalosuccinate <=> 2-Oxoglutarate. Oxalosuccinate <=> 2-Oxoglutarate + CO2 (R00268, EC 1.1.1.42). Catalysed by isocitrate dehydrogenase: icd.
- 2-Oxoglutarate <=> L-Glutamate. L-Glutamate + NADP+ + H2O <=> 2-Oxoglutarate + Ammonia + NADPH + H+ (R00248, EC 1.4.1.13). Catalysed by glutamate synthase (NADPH) large chain: gltB (Avin_45210); glutamate synthase (NADPH) small chain: gltD (Avin_45200).
- Glycine <=> L-Serine. 5,10-Methylenetetrahydrofolate + Glycine + H2O <=> Tetrahydrofolate + L-Serine (R00945, EC 2.1.2.1). Catalysed by glycine hydroxymethyltransferase: glyA (Avin_40970).
- Hydroxypyruvate <=> D-Glycerate. D-Glycerate + NAD+ <=> Hydroxypyruvate + NADH + H+ (R01388, EC 1.1.1.29, 1.1.1.81). Catalysed by glycerate dehydrogenase: Avin_41230; glyoxylate/hydroxypyruvate/2-ketogluconate reductase: Avin_30550.
- D-Glycerate <=> 2-Phospho-D-glycerate. D-Glycerate + ATP <=> 2-Phospho-D-glycerate + ADP (R08572, EC 2.7.1.165). Catalysed by glycerate 2-kinase: yhaD (Avin_43390).
- 2-Phospho-D-glycerate <=> Phosphoenolpyruvate. 2-Phospho-D-glycerate <=> Phosphoenolpyruvate + H2O (R00658, EC 4.2.1.11). Catalysed by enolase 1/2/3: eno-2 (Avin_22210), eno-1 (Avin_27220), eno-6 (Avin_38790), eno-3 (Avin_43350), eno-4 (Avin_45760), eno-5 (Avin_49970).
- 5-Carboxy-2-pentenoyl-CoA <=> (3S)-3-Hydroxyadipyl-CoA. 5-Carboxy-2-pentenoyl-CoA + H2O <=> (3S)-3-Hydroxyadipyl-CoA (R06942, EC 4.2.1.17). Catalysed by enoyl-CoA hydratase: Avin_10710; 3-hydroxyacyl-CoA dehydrogenase / enoyl-CoA hydratase / 3-hydroxybutyryl-CoA epimerase / enoyl-CoA isomerase: fadB1, fadB2.
- (3S)-3-Hydroxyadipyl-CoA <=> 3-Oxoadipyl-CoA. (3S)-3-Hydroxyadipyl-CoA + NAD+ <=> 3-Oxoadipyl-CoA + NADH + H+ (R06941, EC 1.1.1.157, 1.1.1.35). Catalysed by 3-hydroxybutyryl-CoA dehydrogenase: Avin_25220, Avin_33790; 3-hydroxyacyl-CoA dehydrogenase / enoyl-CoA hydratase / 3-hydroxybutyryl-CoA epimerase / enoyl-CoA isomerase: fadB1, fadB2.
- 3-Oxoadipyl-CoA <=> Succinyl-CoA. Succinyl-CoA + Acetyl-CoA <=> CoA + 3-Oxoadipyl-CoA (R00829, EC 2.3.1.16, 2.3.1.174). Catalysed by acetyl-CoA acyltransferase: fadA; 3-oxoadipyl-CoA thiolase: pcaF (Avin_38200).
- Acetate <=> Acetyl-CoA. ATP + Acetate + CoA <=> AMP + Diphosphate + Acetyl-CoA (R00235, EC 6.2.1.1). Catalysed by acetyl-CoA synthetase: acsA1 (Avin_34530), acsA2 (Avin_42750).
- CO2 <=> CO. CO + H2O + 2 Oxidized ferredoxin <=> CO2 + 2 Reduced ferredoxin + 2 H+ (R07157, EC 1.2.7.4). Catalysed by anaerobic carbon-monoxide dehydrogenase iron sulfur subunit: cooF (Avin_04500); anaerobic carbon-monoxide dehydrogenase catalytic subunit: cooS (Avin_04490).
- 10-Formyltetrahydrofolate <=> 5,10-Methenyltetrahydrofolate. 5,10-Methenyltetrahydrofolate + H2O <=> 10-Formyltetrahydrofolate + H+ (R01655, EC 3.5.4.9). Catalysed by methylenetetrahydrofolate dehydrogenase (NADP+) / methenyltetrahydrofolate cyclohydrolase: folD (Avin_23540).
- 5,10-Methenyltetrahydrofolate <=> 5,10-Methylenetetrahydrofolate. 5,10-Methylenetetrahydrofolate + NADP+ <=> 5,10-Methenyltetrahydrofolate + NADPH (R01220, EC 1.5.1.5). Catalysed by methylenetetrahydrofolate dehydrogenase (NADP+) / methenyltetrahydrofolate cyclohydrolase: folD.
- 5,10-Methylenetetrahydrofolate <=> 5-Methyltetrahydrofolate. 5-Methyltetrahydrofolate + NAD+ <=> 5,10-Methylenetetrahydrofolate + NADH + H+ (R07168, EC 1.5.1.54). Catalysed by methylenetetrahydrofolate reductase (NADH): metF (Avin_03550).
- D-Galactonate <=> 2-Dehydro-3-deoxy-D-galactonate. D-Galactonate <=> 2-Dehydro-3-deoxy-D-galactonate + H2O (R03033, EC 4.2.1.6). Catalysed by galactonate dehydratase: galD (Avin_51320).
- 3-Oxopropanoate <=> Acetyl-CoA. 3-Oxopropanoate + CoA + NAD+ <=> Acetyl-CoA + CO2 + NADH + H+ (R00705, EC 1.2.1.18, 1.2.1.27). Catalysed by malonate-semialdehyde dehydrogenase (acetylating) / methylmalonate-semialdehyde dehydrogenase: Avin_10720, mmsA (Avin_13890), iolA (Avin_50080).
- 3-Oxopropanoate <=> Acetyl-CoA. 3-Oxopropanoate + CoA + NADP+ <=> Acetyl-CoA + CO2 + NADPH + H+ (R00706, EC 1.2.1.18). Catalysed by malonate-semialdehyde dehydrogenase (acetylating) / methylmalonate-semialdehyde dehydrogenase: Avin_10720, mmsA, iolA.
- D-Fructose 6-phosphate <=> D-Fructose 1,6-bisphosphate. ATP + D-Fructose 6-phosphate <=> ADP + D-Fructose 1,6-bisphosphate (R00756, EC 2.7.1.11). Catalysed by 6-phosphofructokinase 2: pfkB (Avin_23410).
- Oxaloacetate <=> Phosphoenolpyruvate. ATP + Oxaloacetate <=> ADP + Phosphoenolpyruvate + CO2 (R00341, EC 4.1.1.49). Catalysed by phosphoenolpyruvate carboxykinase (ATP): pckA (Avin_05450).
- 2-Oxo-2,3-dihydrofuran-5-acetate <=> 3-Oxoadipate. 2-Oxo-2,3-dihydrofuran-5-acetate + H2O <=> 3-Oxoadipate (R02991, EC 3.1.1.24). Catalysed by 3-oxoadipate enol-lactonase: pcaD (Avin_38180).
- Acetaldehyde <=> Acetate. Acetaldehyde + NAD+ + H2O <=> Acetate + NADH + H+ (R00710, EC 1.2.1.3). Catalysed by alcohol / (R,R)-butanediol / aldehyde dehydrogenase: Avin_07420.
- Acetaldehyde <=> Acetate. Acetaldehyde + NADP+ + H2O <=> Acetate + NADPH + H+ (R00711, EC 1.2.1.-). Catalysed by aldehyde dehydrogenase: aldA (Avin_08000).
- Acetylene <=> Ethylene. Acetylene + Reduced ferredoxin + 2 H+ + ATP + H2O <=> Ethylene + Oxidized ferredoxin + ADP + Orthophosphate (R05496, EC 1.18.6.1). Catalysed by nitrogenase delta subunit: anfG (Avin_48980); nitrogenase molybdenum-iron protein alpha chain: nifD (Avin_01390), anfD (Avin_48990); nitrogenase iron protein NifH: nifH (Avin_01380), anfH (Avin_49000); nitrogenase molybdenum-iron protein beta chain: nifK (Avin_01400), anfK (Avin_48970).
- Glycolaldehyde <=> Glycolate. Glycolaldehyde + NAD+ + H2O <=> Glycolate + NADH + H+ (R01333, EC 1.2.1.21). Catalysed by lactaldehyde dehydrogenase / glycolaldehyde dehydrogenase: aldB (Avin_09240).
- Glycolate <=> Glyoxylate. Glycolate + NADP+ <=> Glyoxylate + NADPH + H+ (R00465, EC 1.1.1.79). Catalysed by glyoxylate/hydroxypyruvate/2-ketogluconate reductase: Avin_30550.
- Glycolate <=> Glyoxylate. Glycolate + Oxygen <=> Glyoxylate + Hydrogen peroxide (R00475, EC 1.1.3.15). Catalysed by glycolate dehydrogenase FAD-linked subunit: glcD (Avin_43330); glycolate dehydrogenase FAD-binding subunit: glcE (Avin_43320); glycolate dehydrogenase iron-sulfur subunit: glcF (Avin_43310).
- Glycolate <=> Glyoxylate. Glycolate + Acceptor <=> Glyoxylate + Reduced acceptor (R00476, EC 1.1.99.14). Catalysed by glycolate dehydrogenase FAD-linked subunit: glcD; glycolate dehydrogenase FAD-binding subunit: glcE; glycolate dehydrogenase iron-sulfur subunit: glcF.
- Glycolate <=> Glyoxylate. Glycolate + NAD+ <=> Glyoxylate + NADH + H+ (R00717, EC 1.1.1.29). Catalysed by glycerate dehydrogenase: Avin_41230.
- Succinate + 2-Hydroxy-2,4-pentadienoate <=> 2-Hydroxy-6-oxonona-2,4-diene-1,9-dioate. 2-Hydroxy-2,4-pentadienoate + Succinate <=> 2-Hydroxy-6-oxonona-2,4-diene-1,9-dioate + H2O (R02603, EC 3.7.1.14). Catalysed by 2-hydroxy-6-oxonona-2,4-dienedioate hydrolase: mphC.
- Succinate <=> Succinyl-CoA. Succinyl-CoA + Acetate <=> Acetyl-CoA + Succinate (R10343, EC 2.8.3.18). Catalysed by succinyl-CoA:acetate CoA-transferase: Avin_16440, Avin_16700, Avin_18740.
- Fumarate + Acetoacetate <=> 4-Fumarylacetoacetate. Acetoacetate + Fumarate <=> 4-Fumarylacetoacetate + H2O (R01364, EC 3.7.1.2). Catalysed by fumarylacetoacetase: fahA (Avin_50190).
- (S)-Malate <=> Glyoxylate. (S)-Malate + CoA <=> Acetyl-CoA + H2O + Glyoxylate (R00472, EC 2.3.3.9). Catalysed by malate synthase: glcB (Avin_05920), glcB (Avin_43290).
- Pyruvate <=> Phosphoenolpyruvate. ATP + Pyruvate <=> ADP + Phosphoenolpyruvate (R00200, EC 2.7.1.40). Catalysed by pyruvate kinase: pykA-2 (Avin_22190), pykA-1 (Avin_27240), pykA-6 (Avin_38410), pykA-3 (Avin_43370), pykA-5 (Avin_49990), pykA-4 (Avin_51360).
- Phosphonoacetate <=> Acetate. Phosphonoacetate + H2O <=> Acetate + Orthophosphate (R00318, EC 3.11.1.2). Catalysed by phosphonoacetate hydrolase: Avin_17500.
- Pyruvate <=> Acetyl-CoA. Pyruvate + CoA + NAD+ <=> Acetyl-CoA + CO2 + NADH + H+ (R00209, EC 1.2.1.104). Catalysed by pyruvate dehydrogenase E1 component subunit alpha: pdhA (Avin_46170); pyruvate dehydrogenase E1 component subunit beta: pdhB (Avin_46160); pyruvate dehydrogenase E1 component: aceE (Avin_44900); dihydrolipoyl dehydrogenase: lpdA (Avin_29750); pyruvate dehydrogenase E2 component (dihydrolipoyllysine-residue acetyltransferase): acoC (Avin_41750), lpd (Avin_44910).
- Pyruvate + Succinate semialdehyde <=> 2,4-Dihydroxyhept-2-enedioate. Succinate semialdehyde + Pyruvate <=> 2,4-Dihydroxyhept-2-enedioate (R01647, EC 4.1.2.52). Catalysed by 4-hydroxy-2-oxoheptanedioate aldolase: hpaI (Avin_09230), Avin_09360, hpaI2 (Avin_46590).
- Succinate semialdehyde <=> Succinate. Succinate semialdehyde + NAD+ + H2O <=> Succinate + NADH + H+ (R00713, EC 1.2.1.16). Catalysed by succinate-semialdehyde dehydrogenase / glutarate-semialdehyde dehydrogenase: Avin_32220, Avin_49080.
- Succinate semialdehyde <=> Succinate. Succinate semialdehyde + NADP+ + H2O <=> Succinate + NADPH + H+ (R00714, EC 1.2.1.16, 1.2.1.79). Catalysed by succinate-semialdehyde dehydrogenase / glutarate-semialdehyde dehydrogenase: Avin_32220, Avin_49080.
- (S)-3-Hydroxybutanoyl-CoA <=> Acetoacetyl-CoA. (S)-3-Hydroxybutanoyl-CoA + NADP+ <=> Acetoacetyl-CoA + NADPH + H+ (R01976, EC 1.1.1.157). Catalysed by 3-hydroxybutyryl-CoA dehydrogenase: Avin_25220, Avin_33790.
- L-Glutamate <=> L-Glutamine. 2 L-Glutamate + NADP+ <=> L-Glutamine + 2-Oxoglutarate + NADPH + H+ (R00114, EC 1.4.1.13). Catalysed by glutamate synthase (NADPH) large chain: gltB; glutamate synthase (NADPH) small chain: gltD.
- L-Glutamate <=> 2-Oxoglutarate. L-Glutamate + NAD+ + H2O <=> 2-Oxoglutarate + Ammonia + NADH + H+ (R00243, EC 1.4.1.2). Catalysed by glutamate dehydrogenase: Avin_18860.
- 2-Oxoglutarate <=> Succinyl-CoA. 2-Oxoglutarate + CoA + NAD+ <=> Succinyl-CoA + CO2 + NADH + H+ (R08549, EC 1.2.1.105). Catalysed by 2-oxoglutarate dehydrogenase E1 component: sucA (Avin_29770); dihydrolipoyl dehydrogenase: lpdA; 2-oxoglutarate dehydrogenase E2 component (dihydrolipoamide succinyltransferase): sucB (Avin_29760).
- 4-Aminobutanoate <=> Succinate semialdehyde. 4-Aminobutanoate + 2-Oxoglutarate <=> Succinate semialdehyde + L-Glutamate (R01648, EC 2.6.1.19). Catalysed by 5-aminovalerate/4-aminobutyrate aminotransferase: gabT.
- L-Glutamate <=> L-Glutamyl-tRNA(Glu). tRNA(Glu) + L-Glutamate + ATP <=> L-Glutamyl-tRNA(Glu) + Diphosphate + AMP (R05578, EC 6.1.1.17). Catalysed by glutamyl-tRNA synthetase: gltX (Avin_20110).
- L-Glutamyl-tRNA(Glu) <=> (S)-4-Amino-5-oxopentanoate. L-Glutamyl-tRNA(Glu) + NADPH + H+ <=> (S)-4-Amino-5-oxopentanoate + tRNA(Glu) + NADP+ (R04109, EC 1.2.1.70). Catalysed by glutamyl-tRNA reductase: hemA (Avin_41480).
- (S)-4-Amino-5-oxopentanoate <=> 5-Aminolevulinate. 5-Aminolevulinate <=> (S)-4-Amino-5-oxopentanoate (R02272, EC 5.4.3.8). Catalysed by glutamate-1-semialdehyde 2,1-aminomutase: hemL (Avin_09260).
- 5-Aminolevulinate <=> Porphobilinogen. 2 5-Aminolevulinate <=> Porphobilinogen + 2 H2O (R00036, EC 4.2.1.24). Catalysed by porphobilinogen synthase: hemB (Avin_47450).
- Porphobilinogen <=> Hydroxymethylbilane. 4 Porphobilinogen + H2O <=> Hydroxymethylbilane + 4 Ammonia (R00084, EC 2.5.1.61). Catalysed by hydroxymethylbilane synthase: hemC (Avin_47600).
- Hydroxymethylbilane <=> Uroporphyrinogen III. Hydroxymethylbilane <=> Uroporphyrinogen III + H2O (R03165, EC 4.2.1.75). Catalysed by uroporphyrinogen-III synthase: hemD (Avin_47590).
- Uroporphyrinogen III <=> Precorrin 2. 2 S-Adenosyl-L-methionine + Uroporphyrinogen III <=> 2 S-Adenosyl-L-homocysteine + Precorrin 2 (R03194, EC 2.1.1.107). Catalysed by uroporphyrin-III C-methyltransferase / precorrin-2 dehydrogenase / sirohydrochlorin ferrochelatase: cobA (Avin_28170); uroporphyrin-III C-methyltransferase: nasH (Avin_23340); uroporphyrin-III C-methyltransferase: Avin_47580.
- Precorrin 2 <=> Sirohydrochlorin. Precorrin 2 + NAD+ <=> Sirohydrochlorin + NADH + H+ (R03947, EC 1.3.1.76). Catalysed by uroporphyrin-III C-methyltransferase / precorrin-2 dehydrogenase / sirohydrochlorin ferrochelatase: cobA.
- Isocitrate <=> Glyoxylate. Isocitrate <=> Succinate + Glyoxylate (R00479, EC 4.1.3.1). Catalysed by isocitrate/methylisocitrate lyase: Avin_28420.
- 3-Phospho-D-glycerate <=> 3-Phosphonooxypyruvate. 3-Phospho-D-glycerate + NAD+ <=> 3-Phosphonooxypyruvate + NADH + H+ (R01513, EC 1.1.1.95). Catalysed by D-3-phosphoglycerate dehydrogenase / 2-oxoglutarate reductase: Avin_39750, serA (Avin_48330).
- D-Glyceraldehyde 3-phosphate <=> 3-Phospho-D-glycerate. D-Glyceraldehyde 3-phosphate + NADP+ + H2O <=> 3-Phospho-D-glycerate + NADPH + H+ (R01058, EC 1.2.1.9). Catalysed by glyceraldehyde-3-phosphate dehydrogenase (NADP+): Avin_22040, Avin_27210, Avin_45780, Avin_49950.
- D-Ribose 5-phosphate <=> 5-Phospho-alpha-D-ribose 1-diphosphate. ATP + D-Ribose 5-phosphate <=> AMP + 5-Phospho-alpha-D-ribose 1-diphosphate (R01049, EC 2.7.6.1). Catalysed by ribose-phosphate pyrophosphokinase: Avin_41520, Avin_46210.
- N6-Hydroxy-L-lysine <=> N6-Acetyl-N6-hydroxy-L-lysine. Acetyl-CoA + N6-Hydroxy-L-lysine <=> CoA + N6-Acetyl-N6-hydroxy-L-lysine (R03168, EC 2.3.1.102). Catalysed by acetyl CoA:N6-hydroxylysine acetyl transferase: Avin_25460.
- L-Serine <=> O-Acetyl-L-serine. L-Serine + Acetyl-CoA <=> O-Acetyl-L-serine + CoA (R00586, EC 2.3.1.30). Catalysed by serine O-acetyltransferase: cysE1nif (Avin_01650), cysE3 (Avin_20980), cysE2 (Avin_40420).
- Hydrogen sulfide + O-Acetyl-L-serine <=> Acetate + L-Cysteine. O-Acetyl-L-serine + Hydrogen sulfide <=> L-Cysteine + Acetate (R00897, EC 2.5.1.47). Catalysed by cysteine synthase: cysK (Avin_32850).
- L-Serine <=> 5,10-Methylenetetrahydromethanopterin. L-Serine + 5,6,7,8-Tetrahydromethanopterin <=> 5,10-Methylenetetrahydromethanopterin + Glycine + H2O (R09099, EC 2.1.2.1). Catalysed by glycine hydroxymethyltransferase: glyA.
- 2-Phospho-D-glycerate <=> 3-Phospho-D-glycerate (R01518, EC 5.4.2.12). Catalysed by 2,3-bisphosphoglycerate-independent phosphoglycerate mutase: pgm-1 (Avin_04670), pgm-2 (Avin_27440).
- 6-Phospho-D-gluconate <=> 6-Phospho-2-dehydro-D-gluconate. 6-Phospho-D-gluconate + NAD+ <=> 6-Phospho-2-dehydro-D-gluconate + NADH + H+ (R02032, EC 1.1.1.43). Catalysed by phosphogluconate 2-dehydrogenase: kguD (Avin_26910).
- 6-Phospho-D-gluconate <=> 6-Phospho-2-dehydro-D-gluconate. 6-Phospho-D-gluconate + NADP+ <=> 6-Phospho-2-dehydro-D-gluconate + NADPH + H+ (R02034, EC 1.1.1.43). Catalysed by phosphogluconate 2-dehydrogenase: kguD.
- alpha-D-Glucose 6-phosphate <=> beta-D-Fructose 6-phosphate (R02740, EC 5.3.1.9). Catalysed by glucose-6-phosphate isomerase: pgi-2, pgi-1, pgi-3.
- Toluate <=> cis-1,2-Dihydroxy-4-methylcyclohexa-3,5-diene-1-carboxylate. Toluate + Oxygen + NADPH + H+ <=> cis-1,2-Dihydroxy-4-methylcyclohexa-3,5-diene-1-carboxylate + NADP+ (R05291, EC 1.14.12.-). Catalysed by benzoate/toluate 1,2-dioxygenase subunit alpha: benA; benzoate/toluate 1,2-dioxygenase subunit beta: benB; benzoate/toluate 1,2-dioxygenase reductase component: benC.
- cis-1,2-Dihydroxy-4-methylcyclohexa-3,5-diene-1-carboxylate <=> 4-Methylcatechol. cis-1,2-Dihydroxy-4-methylcyclohexa-3,5-diene-1-carboxylate + NADP+ <=> 4-Methylcatechol + CO2 + NADPH + H+ (R05293, EC 1.3.1.67). Catalysed by dihydroxycyclohexadiene carboxylate dehydrogenase: benD.
- Homogentisate <=> 4-Maleylacetoacetate. Homogentisate + Oxygen <=> 4-Maleylacetoacetate (R02519, EC 1.13.11.5). Catalysed by homogentisate 1,2-dioxygenase: hmgA (Avin_15350).
- 4-Maleylacetoacetate <=> 4-Fumarylacetoacetate (R03181, EC 5.2.1.2). Catalysed by maleylacetoacetate isomerase: maiA (Avin_50200).
- 4-Hydroxybenzoate <=> Phenol. 4-Hydroxybenzoate <=> Phenol + CO2 (R01238, EC 4.1.1.61). Catalysed by flavin prenyltransferase: ubiX (Avin_08040).
- 3,4-Dihydroxybenzoate <=> 3-Carboxy-cis,cis-muconate. 3,4-Dihydroxybenzoate + Oxygen <=> 3-Carboxy-cis,cis-muconate (R01631, EC 1.13.11.3). Catalysed by protocatechuate 3,4-dioxygenase, alpha subunit: pcaG (Avin_38250); protocatechuate 3,4-dioxygenase, beta subunit: pcaH (Avin_38260).
- 3,4-Dihydroxybenzoate <=> 4-Carboxy-2-hydroxymuconate semialdehyde. 3,4-Dihydroxybenzoate + Oxygen <=> 4-Carboxy-2-hydroxymuconate semialdehyde (R01632, EC 1.13.11.8). Catalysed by protocatechuate 4,5-dioxygenase, beta chain: Avin_42210.
- Formate <=> CO2. Formate + NAD+ <=> H+ + CO2 + NADH (R00519, EC 1.17.1.9). Catalysed by formate dehydrogenase major subunit: fdhA (Avin_03810); formate dehydrogenase iron-sulfur subunit: fdhH (Avin_03820); formate dehydrogenase subunit gamma: fdhI (Avin_03830).
- 4-Hydroxybenzoate <=> 3,4-Dihydroxybenzoate. 4-Hydroxybenzoate + Oxygen + NADPH + H+ <=> 3,4-Dihydroxybenzoate + NADP+ + H2O (R01298, EC 1.14.13.2). Catalysed by p-hydroxybenzoate 3-monooxygenase: pobA (Avin_14390).
- 4-Hydroxybenzoate <=> 4-Hydroxybenzoyl-CoA. 4-Hydroxybenzoyl-CoA + H2O <=> 4-Hydroxybenzoate + CoA (R01301, EC 3.1.2.23). Catalysed by 4-hydroxybenzoyl-CoA thioesterase: Avin_14220, ybgC (Avin_36680).
- Benzoate <=> (1R,6S)-1,6-Dihydroxycyclohexa-2,4-diene-1-carboxylate. Benzoate + NADPH + H+ + Oxygen <=> (1R,6S)-1,6-Dihydroxycyclohexa-2,4-diene-1-carboxylate + NADP+ (R05622, EC 1.14.12.10). Catalysed by benzoate/toluate 1,2-dioxygenase subunit alpha: benA; benzoate/toluate 1,2-dioxygenase subunit beta: benB; benzoate/toluate 1,2-dioxygenase reductase component: benC.
- 2,3-Dihydroxytoluene <=> 2-Hydroxy-6-keto-2,4-heptadienoate. 2,3-Dihydroxytoluene + Oxygen <=> 2-Hydroxy-6-keto-2,4-heptadienoate (R04089, EC 1.13.11.2). Catalysed by catechol 2,3-dioxygenase: xylE, dmpB, lapB.
- S-(Hydroxymethyl)glutathione <=> S-Formylglutathione. S-(Hydroxymethyl)glutathione + NAD+ <=> S-Formylglutathione + NADH + H+ (R06983, EC 1.1.1.284). Catalysed by S-(hydroxymethyl)glutathione dehydrogenase / alcohol dehydrogenase: Avin_38750.
- S-Formylglutathione <=> Formate. S-Formylglutathione + H2O <=> Formate + Glutathione (R00527, EC 3.1.2.12). Catalysed by S-formylglutathione hydrolase: fghA (Avin_38740).
- Toluene <=> o-Cresol. Toluene + Oxygen + NADH + H+ <=> o-Cresol + NAD+ + H2O (R03560, EC 1.14.13.243). Catalysed by phenol/toluene 2-monooxygenase (NADH) P3/A3: dmpN, lapN; phenol/toluene 2-monooxygenase (NADH) P1/A1: dpmL, lapL; phenol/toluene 2-monooxygenase (NADH) P2/A2: dmpM, lapM; phenol/toluene 2-monooxygenase (NADH) P4/A4: dmpO, lapO; phenol/toluene 2-monooxygenase (NADH) P5/A5: dmpP, lapP; phenol/toluene 2-monooxygenase (NADH) P0/A0: dmpK, lapK.
- o-Cresol <=> 2,3-Dihydroxytoluene. o-Cresol + Oxygen + NADH + H+ <=> 2,3-Dihydroxytoluene + NAD+ + H2O (R03608, EC 1.14.13.243). Catalysed by phenol/toluene 2-monooxygenase (NADH) P3/A3: dmpN, lapN; phenol/toluene 2-monooxygenase (NADH) P1/A1: dpmL, lapL; phenol/toluene 2-monooxygenase (NADH) P2/A2: dmpM, lapM; phenol/toluene 2-monooxygenase (NADH) P4/A4: dmpO, lapO; phenol/toluene 2-monooxygenase (NADH) P5/A5: dmpP, lapP; phenol/toluene 2-monooxygenase (NADH) P0/A0: dmpK, lapK.
- D-Gluconic acid <=> 6-Phospho-D-gluconate. ATP + D-Gluconic acid <=> ADP + 6-Phospho-D-gluconate (R01737, EC 2.7.1.12). Catalysed by gluconokinase: gntK-1 (Avin_22480), gntK-2 (Avin_27310).
- D-Gluconic acid <=> 2-Keto-D-gluconic acid. D-Gluconic acid + NADP+ <=> 2-Keto-D-gluconic acid + NADPH + H+ (R01739, EC 1.1.1.215). Catalysed by glyoxylate/hydroxypyruvate/2-ketogluconate reductase: Avin_30550.
- 2-Keto-D-gluconic acid <=> 6-Phospho-2-dehydro-D-gluconate. ATP + 2-Keto-D-gluconic acid <=> ADP + 6-Phospho-2-dehydro-D-gluconate (R02658, EC 2.7.1.13). Catalysed by dehydrogluconokinase: kguK (Avin_26890).
- D-Gluconic acid <=> 2-Keto-D-gluconic acid. D-Gluconic acid + FAD <=> 2-Keto-D-gluconic acid + FADH2 (R01741, EC 1.1.99.3). Catalysed by gluconate 2-dehydrogenase alpha chain: gadh1 (Avin_00900), Avin_33650; gluconate 2-dehydrogenase gamma chain: gadh3 (Avin_00890), Avin_33660; gluconate 2-dehydrogenase (acceptor) , cytochrome c subunit: gadh2 (Avin_00910).
- L-Aspartate 4-semialdehyde <=> (2S,4S)-4-Hydroxy-2,3,4,5-tetrahydrodipicolinate. L-Aspartate 4-semialdehyde + Pyruvate <=> (2S,4S)-4-Hydroxy-2,3,4,5-tetrahydrodipicolinate + H2O (R10147, EC 4.3.3.7). Catalysed by 4-hydroxy-tetrahydrodipicolinate synthase: dapA (Avin_35340).
- 3-Hydroxypimeloyl-CoA <=> 3-Oxopimeloyl-CoA. 3-Hydroxypimeloyl-CoA + NAD+ <=> 3-Oxopimeloyl-CoA + NADH + H+ (R05305, EC 1.1.1.35). Catalysed by 3-hydroxyacyl-CoA dehydrogenase / enoyl-CoA hydratase / 3-hydroxybutyryl-CoA epimerase / enoyl-CoA isomerase: fadB1, fadB2; 3-hydroxyacyl-CoA dehydrogenase: Avin_17350.
- 3-Oxopimeloyl-CoA <=> Glutaryl-CoA. 3-Oxopimeloyl-CoA + CoA <=> Glutaryl-CoA + Acetyl-CoA (R05586, EC 2.3.1.16). Catalysed by acetyl-CoA acyltransferase: fadA.
- Xanthine <=> Urate. Xanthine + NAD+ + H2O <=> Urate + NADH + H+ (R02103, EC 1.17.1.4). Catalysed by xanthine dehydrogenase small subunit: xdhA (Avin_22290); xanthine dehydrogenase large subunit: xdhB (Avin_22280).
- 5-Hydroxyisourate <=> 5-Hydroxy-2-oxo-4-ureido-2,5-dihydro-1H-imidazole-5-carboxylate. 5-Hydroxyisourate + H2O <=> 5-Hydroxy-2-oxo-4-ureido-2,5-dihydro-1H-imidazole-5-carboxylate (R06601, EC 3.5.2.17). Catalysed by 5-hydroxyisourate hydrolase: Avin_21140.
- (S)-Allantoin <=> Allantoate. (S)-Allantoin + H2O <=> Allantoate (R02425, EC 3.5.2.5). Catalysed by allantoinase: Avin_21130.
- Allantoate <=> (S)-Ureidoglycolate + Urea. Allantoate + H2O <=> (S)-Ureidoglycolate + Urea (R02422, EC 3.5.3.4). Catalysed by allantoicase: alc (Avin_21110).
- Urea <=> HCO3- + Ammonia. Urea + 2 H2O <=> HCO3- + 2 Ammonia (R13420, EC 3.5.1.5). Catalysed by urease subunit alpha: ureC (Avin_09880); urease subunit beta: ureB (Avin_09890); urease subunit gamma: ureA (Avin_09900).
- Ammonia <=> L-Glutamine. ATP + L-Glutamate + Ammonia <=> ADP + Orthophosphate + L-Glutamine (R00253, EC 6.3.1.2). Catalysed by glutamine synthetase: Avin_34400, glnA (Avin_45850), spuB (Avin_48860), Avin_48880.
- Acrylic acid <=> Propenoyl-CoA. Acetyl-CoA + Acrylic acid <=> Acetate + Propenoyl-CoA (R05509, EC 2.8.3.12). Catalysed by glutaconate CoA-transferase, subunit A: pcaI (Avin_38220); glutaconate CoA-transferase, subunit B: pcaJ (Avin_38210).
- 3'-Phosphoadenylyl sulfate <=> Adenylyl sulfate. 3'-Phosphoadenylyl sulfate + H2O <=> Adenylyl sulfate + Orthophosphate (R00508, EC 3.1.3.7). Catalysed by 3'(2'), 5'-bisphosphate nucleotidase: Avin_05500.
- O-Succinyl-L-homoserine + Hydrogen sulfide <=> L-Homocysteine + Succinate (R01288, EC 2.5.1.48, 2.5.1.-). Catalysed by cystathionine gamma-synthase: metB (Avin_43850); O-succinylhomoserine sulfhydrylase: metZ (Avin_34140).
- Nitrogen <=> Ammonia. 16 ATP + Nitrogen + 8 Reduced ferredoxin + 8 H+ + 16 H2O <=> 16 Orthophosphate + 16 ADP + 8 Oxidized ferredoxin + 2 Ammonia + Hydrogen (R05185, EC 1.18.6.1). Catalysed by nitrogenase delta subunit: anfG; nitrogenase molybdenum-iron protein alpha chain: nifD, anfD; nitrogenase iron protein NifH: nifH, anfH; nitrogenase molybdenum-iron protein beta chain: nifK, anfK.
